One subsystem of 1950450.0 (lanl/friendlyNets), a genome-scale metabolic model of Bacteroidales bacterium UBA2716: 3 reactions and 1 gene.
The model file names no subsystems; reactions are grouped by the subsystem or pathway that their identifiers have in BiGG, VMH, KEGG or MetaCyc, so a group may be only a fragment of its pathway.

- 2 Geranylgeranyl diphosphate => PPi + H+ + Prephytoene diphosphate in the cytosol. Geranylgeranyl-diphosphate:geranylgeranyl-diphosphate geranylgeranyltransferase (EC 2.5.1.32, 2.5.1.99), encoded by MDA3821749.1.
- Prephytoene diphosphate => 15-cis-Phytoene + PPi + H+ in the cytosol. prephytoene diphosphate:geranylgeranyl-diphosphate geranylgeranyltransferase (EC 2.5.1.32), encoded by MDA3821749.1.
- Prephytoene diphosphate => Phytoene + PPi + H+ in the cytosol. prephytoene diphosphate:geranylgeranyl-diphosphate geranylgeranyltransferase (EC 2.5.1.32), encoded by MDA3821749.1.

Subsystem: Carotenoid biosynthesis